Secondary Metabolites: Valine and L-Leucine Biosynthesis from Pyruvate (SMP0454978)

Organism: Prevotella loescheii DSM 19665 = JCM 12249 = ATCC 15930
Category: Metabolite Pathway / Metabolic
Propagated by homology from SMP0000994

Summary:
The biosynthesis of Valine and L-leucine from pyruvic acid starts with pyruvic acid interacting with a hydrogen ion through a acetolactate synthase / acetohydroxybutanoate synthase resulting in a release of a carbon dioxide, a (S)-2-acetolactate. The latter compound then interacts with a hydrogen ion through a NADPH-driven acetohydroxy acid isomeroreductase resulting in the release of a NADP, a (R) 2,3-dihydroxy-3-methylvalerate. The latter compound is then dehydrated by a dihydroxy acid dehydratase resulting in the release of a water molecule an 3-methyl-2-oxovaleric acid. The 3-methyl-2-oxovaleric acid can produce an L-valine by interacting with a L-glutamic acid through a Valine Transaminase resulting in the release of a Oxoglutaric acid and a L-valine. The 3-methyl-2-oxovaleric acid then interacts with an acetyl-CoA and a water molecule through a 2-isopropylmalate synthase resulting in the release of a hydrogen ion, a Coenzyme A and a 2-Isopropylmalic acid. The isopropylimalic acid is then hydrated by interacting with a isopropylmalate isomerase resulting in a 3-isopropylmalate. This compound then interacts with an NAD driven 3-isopropylmalate dehydrogenase resulting in a NADH, a hydrogen ion and a 2-isopropyl-3-oxosuccinate. The latter compound then interacts with hydrogen ion spontaneously resulting in a carbon dioxide and a ketoleucine. The ketoleucine then interacts with a L-glutamic acid through a branched-chain amino-acid aminotransferase resulting in the oxoglutaric acid and L-leucine.